One subsystem of 39488.0 (lanl/friendlyNets), a genome-scale metabolic model of Anaerobutyricum hallii: 35 reactions and 32 genes.
The model file names no subsystems; reactions are grouped by the subsystem or pathway that their identifiers have in BiGG, VMH, KEGG or MetaCyc, so a group may be only a fragment of its pathway.

- ATP + CMP + H+ <=> ADP + CDP in the cytosol. ATP:CMP phosphotransferase (EC 2.7.4.14, 2.7.4.25), encoded by QUF81334.1 or QUF80201.1 or QUF80225.1 or QUF79123.1 or QUF80849.1 or QUF80621.1 or QUF80397.1 or QUF79255.1 or QUF81081.1.
- ATP + CDP => ADP + CTP in the cytosol. ATP:CDP phosphotransferase (EC 2.7.4.6), no gene assigned.
- trdrd + CTP => dCTP + trdox + H2O in the cytosol. 2'-Deoxyuridine 5'-triphosphate:oxydized-thioredoxin 2'-oxidoreductase (EC 1.17.4.2), encoded by QUF80321.1.
- NADPH + H+ + trdox <=> NADP + trdrd in the cytosol. NADPH:oxidized-thioredoxin oxidoreductase (EC 1.6.4.5, 1.8.1.9), encoded by QUF79844.1.
- UTP + trdrd => dUTP + H2O + trdox in the cytosol. 2'-Deoxyuridine 5'-triphosphate:oxydized-thioredoxin 2'-oxidoreductase (EC 1.17.4.2), encoded by QUF80321.1.
- H2O + dUTP => PPi + 2 H+ + dUMP in the cytosol. dUTP nucleotidohydrolase (EC 3.6.1.19, 3.6.1.23), encoded by QUF79776.1.
- ATP + H+ + dUMP <=> dUDP + ADP in the cytosol. ATP:dUMP phosphotransferase (EC 2.7.4.4, 2.7.4.9), encoded by QUF80288.1.
- H2O + dUMP => Deoxyuridine + Phosphate in the cytosol. 2'-Deoxyuridine 5'-monophosphate phosphohydrolase (EC 3.1.3.5), encoded by QUF80947.1.
- 5-10-Methylenetetrahydrofolate + dUMP => dTMP + Dihydrofolate in the cytosol. 5,10-Methylenetetrahydrofolate:dUMP C-methyltransferase (EC 2.1.1.45), encoded by QUF79405.1.
- dTMP + H2O => Thymidine + Phosphate in the cytosol. Thymidylate 5'-phosphohydrolase (EC 3.1.3.35, 3.1.3.5), encoded by QUF80947.1.
- ATP + H+ + dTMP <=> ADP + dTDP in the cytosol. ATP:dTMP phosphotransferase (EC 2.7.4.12, 2.7.4.13, 2.7.4.9), encoded by QUF80288.1.
- ATP + dTDP => ADP + TTP in the cytosol. ATP:dTDP phosphotransferase (EC 2.7.4.6), no gene assigned.
- UDP + trdrd => H2O + dUDP + trdox in the cytosol. 2'-Deoxyuridine 5'-diphosphate:oxidized-thioredoxin 2'-oxidoreductase (EC 1.17.4.1), no gene assigned.
- H2O + CTP => PPi + CMP + 2 H+ in the cytosol. CTP diphosphohydrolase (diphosphate-forming) (EC 3.6.1.-, 3.6.1.65, 3.6.1.8), encoded by QUF80468.1.
- dCMP + ATP + H+ <=> dCDP + ADP in the cytosol. ATP:dCMP phosphotransferase (EC 2.7.4.14, 2.7.4.25), encoded by QUF81334.1 or QUF80201.1 or QUF80225.1 or QUF79123.1 or QUF80849.1 or QUF80621.1 or QUF80397.1 or QUF79255.1 or QUF81081.1.
- H2O + dCMP => Deoxycytidine + Phosphate in the cytosol. 2'-Deoxycytidine 5'-monophosphate phosphohydrolase (EC 3.1.3.-, 3.1.3.5), encoded by QUF80947.1.
- H2O + H+ + dCMP => dUMP + NH3 in the cytosol. dCMP aminohydrolase (EC 3.5.4.12), encoded by QUF81461.1.
- S-Dihydroorotate + H2O <=> N-Carbamoyl-L-aspartate + H+ in the cytosol. (S)-Dihydroorotate amidohydrolase (EC 3.5.2.3), encoded by QUF81147.1.
- H2O + CMP => Cytidine + Phosphate in the cytosol. Cytidine-5'-monophosphate phosphohydrolase (EC 3.1.3.5, 3.1.3.91), encoded by QUF80947.1.
- Uracil + ribose-5-phosphate => Pseudouridine 5'-phosphate + H2O in the cytosol. uracil hydro-lyase (adding D-ribose 5-phosphate;pseudouridine-5'-phosphate-forming) (EC 3.2.-.-, 4.2.1.70), encoded by QUF80614.1.
- Uracil + PRPP => PPi + H+ + UMP in the cytosol. UMP:diphosphate phospho-alpha-D-ribosyltransferase (EC 2.4.2.9), encoded by QUF80749.1.
- H2O + UMP => Uridine + Phosphate in the cytosol. Uridine 5'-monophosphate phosphohydrolase (EC 3.1.3.5), encoded by QUF80947.1.
- ATP + H+ + UMP <=> ADP + UDP in the cytosol. ATP:UMP phosphotransferase (EC 2.7.4.14, 2.7.4.22, 2.7.4.4), encoded by QUF79417.1.
- UppppU + H2O => UTP + H+ + UMP in the cytosol. P1,P4-bis(5'-uridyl)-tetraphosphate uridylohydrolase (EC 3.6.1.17), encoded by QUF81810.1.
- H2O + UTP => PPi + 2 H+ + UMP in the cytosol. Uridine triphosphate pyrophosphohydrolase (EC 3.6.1.19, 3.6.1.8), encoded by QUF80468.1.
- H2O + ATP + L-Glutamine + UTP => ADP + Phosphate + L-Glutamate + CTP + 2 H+ in the cytosol. UTP:L-glutamine amido-ligase (ADP-forming) (EC 6.3.4.2), encoded by QUF80907.1.
- ATP + NH3 + UTP => ADP + Phosphate + CTP + 2 H+ in the cytosol. UTP:ammonia ligase(ADP-forming) (EC 6.3.4.2), encoded by QUF80907.1.
- H2O + 2 ATP + L-Glutamine + H2CO3 => 2 ADP + Phosphate + L-Glutamate + 2 H+ + Carbamoylphosphate in the cytosol. hydrogen-carbonate:L-glutamine amido-ligase (ADP-forming, carbamate-phosphorylating) (EC 6.3.5.5), encoded by QUF79558.1 and QUF79559.1.
- L-Aspartate + Carbamoylphosphate => Phosphate + H+ + N-Carbamoyl-L-aspartate in the cytosol. Carbamoyl-phosphate:L-aspartate carbamoyltransferase (EC 2.1.3.2), encoded by QUF79453.1 or QUF79454.1.
- NAD + S-Dihydroorotate <=> NADH + H+ + Orotate in the cytosol. (S)-dihydroorotate:NAD+ oxidoreductase (EC 1.3.1.14, 1.3.3.2), encoded by QUF81141.1 or QUF81140.1.
- Orotate + PRPP => PPi + H+ + Orotidylic acid in the cytosol. Orotidine-5'-phosphate:diphosphate phospho-alpha-D-ribosyl-transferase (EC 2.4.2.10), encoded by QUF81142.1.
- Orotidylic acid + H+ => UMP + CO2 in the cytosol. orotidine-5'-phosphate carboxy-lyase (UMP-forming) (EC 4.1.1.23), encoded by QUF81148.1.
- Hydrouracil + H2O => 3-Ureidopropanoate + H+ in the cytosol. 5,6-Dihydrouracil amidohydrolase (EC 3.5.2.2), encoded by QUF81548.1.
- Dihydrothymine + H2O => 3-Ureidoisobutyrate + H+ in the cytosol. 5,6-Dihydrothymine amidohydrolase (EC 3.5.2.2), encoded by QUF81548.1.
- ATP + UDP => ADP + UTP in the cytosol. ATP:UDP phosphotransferase (EC 2.7.4.6), no gene assigned.

Genes: QUF81334.1, QUF80201.1, QUF80225.1, QUF79123.1, QUF80849.1, QUF80621.1, QUF80397.1, QUF79255.1, QUF81081.1, QUF80947.1, QUF80321.1, QUF81148.1, QUF81461.1, QUF81142.1, QUF81147.1, QUF80468.1, QUF80614.1, QUF80749.1, QUF80907.1, QUF79453.1, QUF79454.1, QUF81810.1, QUF79558.1, QUF79559.1, QUF81141.1, QUF81140.1, QUF80288.1, QUF81548.1, QUF79417.1, QUF79776.1, QUF79844.1, QUF79405.1

Subsystem: Pyrimidine metabolism